AGORA2 Streptococcus agalactiae GB00984: Folate metabolism
Organism: Streptococcus agalactiae GB00984
28 reactions and 27 genes.

- chorismate + L-glutamine → 4-amino-4-deoxychorismate + L-glutamate in the cytosol. 4-amino-4-deoxychorismate synthase (EC 2.6.1.85), encoded by 1154966.3.1102_22.peg or 1154966.3.1381_21.peg. MetaNetX MNXR30623.
- 4-amino-4-deoxychorismate → 4-Aminobenzoate + H+ + Pyruvate in the cytosol. 4-aminobenzoate synthase (EC 4.1.3.38), encoded by 1154966.3.1102_22.peg. MetaNetX MNXR467.
- 2-Amino-4-hydroxy-6-hydroxymethyl-7,8-dihydropteridine + 4-Aminobenzoate → Dihydropteroate + H2O in the cytosol. dihydropteroate synthase (EC 2.5.1.15), encoded by (WP_000690162.1 or SAG0375_RS120515) or aroA [WP_000772014.1]. MetaNetX MNXR1587.
- ATP + Dihydropteroate + L-glutamate → ADP + 7,8-Dihydrofolate + H+ + phosphate in the cytosol. dihydrofolate synthase (EC 6.3.2.12), encoded by 1154966.3.300_11_19.peg. MetaNetX MNXR32670.
- 7,8-Dihydrofolate + NADP+ ⇌ Folate + NADPH in the cytosol. dihydrofolate reductase (EC 1.5.1.3), encoded by QOR44_RS06445 [WP_000166043.1] or WP_000358406.1 or SAG0375_RS113060. MetaNetX MNXR2269.
- 7,8-Dihydrofolate + H+ + NADPH ⇌ NADP+ + 5,6,7,8-Tetrahydrofolate in the cytosol. Dihydrofolate Reductase (EC 1.5.1.3), encoded by 1154966.3.1812_12.peg. Rhea 15012; KEGG R00939; MetaNetX MNXR97401.
- 5-formyltetrahydrofolate(2-) + L-glutamate ⇌ H+ + N-Formyl-L-glutamate + 5,6,7,8-Tetrahydrofolate in the cytosol. 5-Formyltetrahydrofolate:L-glutamate N-formiminotransferase, encoded by SAG0375_RS118370 or fmt [WP_000163893.1].
- ATP + L-glutamate + 5,6,7,8-Tetrahydrofolate → ADP + H+ + phosphate + Tetrahydrofolyl-[Glu](2) in the cytosol. TetrahydrofolateL-glutamate gamma-ligase (ADP-forming) (EC 6.3.2.17), encoded by 1154966.3.300_11_19.peg. MetaNetX MNXR82872.
- ATP + Formate + 5,6,7,8-Tetrahydrofolate → 10-Formyltetrahydrofolate + ADP + phosphate in the cytosol. Formate-Tetrahydrofolate Ligase (EC 6.3.2.17), encoded by SAG0375_RS121545 or WP_000845308.1. MetaNetX MNXR2319.
- 10-Formyltetrahydrofolate + ATP + 4 L-glutamate → 10-formyltetrahydrofolate-[Glu](5) + ADP + 3 H2O + H+ + phosphate in the cytosol. Folylpolyglutamate Synthetase (10Fthf) (EC 6.3.2.17), encoded by (SAG0375_RS120505 or WP_000222112.1) and SAG0375_RS120505. MetaNetX MNXR81305.
- H2O + 5,10-Methenyltetrahydrofolate ⇌ 10-Formyltetrahydrofolate + H+ in the cytosol. Methenyltetrahydrofolate Cyclohydrolase (EC 3.5.4.9), encoded by (SAG0375_RS121545 or WP_000845308.1) or (SAG0375_RS115325 and SAG0375_RS115325). Rhea 23703; KEGG R01655; MetaNetX MNXR101748.
- 5-Formiminotetrahydrofolate + L-glutamate ⇌ N-Formimidoyl-L-glutamate + H+ + 5,6,7,8-Tetrahydrofolate in the cytosol. Glutamate formiminotransferase (EC 2.1.2.5) @ Glutamate formyltransferase, encoded by SAG0375_RS118370 or fmt [WP_000163893.1]. MetaNetX MNXR32839.
- Glycine + NAD+ + 5,6,7,8-Tetrahydrofolate → CO2 + 5,10-Methylenetetrahydrofolate + NADH + Ammonium in the cytosol. Glycine Cleavage System (EC 2.1.2.10), encoded by SAG0375_RS117180 or WP_000686114.1. MetaNetX MNXR83036.
- 5-Methyltetrahydrofolate + NADP+ ⇌ 2 H+ + 5,10-Methylenetetrahydrofolate + NADPH in the cytosol. methylenetetrahydrofolate reductase NADPH2 (EC 1.5.1.20), encoded by SAG0375_RS119405. MetaNetX MNXR3645.
- 5,10-Methylenetetrahydrofolate + NADP+ ⇌ 5,10-Methenyltetrahydrofolate + NADPH in the cytosol. Methylenetetrahydrofolate Dehydrogenase (NADP) (EC 1.5.1.5), encoded by SAG0375_RS115325 and SAG0375_RS115325. Rhea 22815; KEGG R01220; MetaNetX MNXR101749.
- 5-formyltetrahydrofolate(2-) + H+ ⇌ H2O + 5,10-Methenyltetrahydrofolate in the cytosol. aminomethyltransferase, encoded by WP_000686114.1 or SAG0375_RS117180. MetaNetX MNXR2272.
- N2-Formyl-N1-(5-phospho-D-ribosyl)glycinamide + 2 H+ + 5,6,7,8-Tetrahydrofolate ⇌ N1-(5-Phospho-D-ribosyl)glycinamide + H2O + 5,10-Methenyltetrahydrofolate in the cytosol. rxn03005, encoded by SAG0375_RS117180 or WP_000686114.1.
- 2-Amino-4-hydroxy-6-hydroxymethyl-7,8-dihydropteridine diphosphate + 4-Aminobenzoate → Dihydropteroate + Diphosphate in the cytosol. dihydropteroate synthase (EC 2.5.1.15), encoded by 1154966.3.298.peg. MetaNetX MNXR69004.
- meso-2,6-Diaminoheptanedioate + H2O + NADP+ ⇌ H+ + L-2-Amino-6-oxopimelate + NADPH + Ammonium in the cytosol. Meso-diaminopimelate D-dehydrogenase (EC 1.4.1.16), encoded by WP_000200435.1. MetaNetX MNXR93769.
- 7,8-dihydroneopterin 3-triphosphate(4-) + H2O → Dihydroneopterin monophosphate + H+ + Diphosphate in the cytosol. Dihydroneopterin triphosphate pyrophosphatase (EC 3.6.1.-), no gene assigned. MetaNetX MNXR1717.
- Dihydroneopterin monophosphate + H2O → Dihydroneopterin + phosphate in the cytosol. Dihydroneopterin monophosphate dephosphorylase (EC 3.6.1.-), no gene assigned. MetaNetX MNXR1716.
- Dihydroneopterin → 2-Amino-4-hydroxy-6-hydroxymethyl-7,8-dihydropteridine + glycolaldehyde in the cytosol. dihydroneopterin aldolase (EC 4.1.2.25), encoded by 1154966.3.297_7.peg. MetaNetX MNXR1567.
- 2-Amino-4-hydroxy-6-hydroxymethyl-7,8-dihydropteridine + ATP → 2-Amino-4-hydroxy-6-hydroxymethyl-7,8-dihydropteridine diphosphate + AMP + H+ in the cytosol. 2-amino-4-hydroxy-6-hydroxymethyldihydropteridine diphosphokinase (EC 2.7.6.3), encoded by 1154966.3.296.peg. MetaNetX MNXR55638.
- 5-formyltetrahydrofolate(2-) + ATP → ADP + 5,10-Methenyltetrahydrofolate + phosphate in the cytosol. 5-Formethyltetrahydrofolate Cyclo-Ligase (EC 6.3.3.2), encoded by QOR44_RS02240 [WP_000412414.1] or SAG0375_RS114515. Rhea 10491; KEGG R02301; MetaNetX MNXR99668.
- GTP + H2O → Formamidopyrimidine nucleoside triphosphate in the cytosol. GTP 7, 8-8, 9-Dihydrolase (EC 3.5.4.16), encoded by SAG0375_RS120510. MetaNetX MNXR2834.
- Formamidopyrimidine nucleoside triphosphate + H2O → 2,5-Diaminopyrimidine nucleoside triphosphate + Formate + H+ in the cytosol. Formamidopyrimidine Nucleoside Triphosphate 7, 8-8, 9-Dihydrolase (EC 3.5.4.16), encoded by SAG0375_RS120510. MetaNetX MNXR85297.
- 2,5-Diaminopyrimidine nucleoside triphosphate → 2,5-Diamino-6-(5-triphosphoryl-3,4-trihydroxy-2-oxopentyl)- amino-4-oxopyrimidine in the cytosol. GTP 7, 8-8, 9-Dihydrolase (EC 3.5.4.16), encoded by SAG0375_RS120510. MetaNetX MNXR74388.
- 7,8-dihydroneopterin 3-triphosphate(4-) + H2O → 2,5-Diamino-6-(5-triphosphoryl-3,4-trihydroxy-2-oxopentyl)- amino-4-oxopyrimidine in the cytosol. 2-Amino-4-Hydroxy-6- (Erythro-1, 2, 3-Trihydroxypropyl) Dihydropteridine Triphosphate 7, 8-8, 9-Dihydrolase (EC 3.5.4.16), encoded by SAG0375_RS120510. MetaNetX MNXR74304.

Genes: SAG0375_RS118370, fmt, 1154966.3.1102_22.peg, 1154966.3.1381_21.peg, WP_000200435.1, QOR44_RS06445, WP_000358406.1, SAG0375_RS113060, 1154966.3.1812_12.peg, 1154966.3.300_11_19.peg, 1154966.3.297_7.peg, WP_000690162.1, SAG0375_RS120515, aroA, 1154966.3.298.peg, WP_000686114.1, SAG0375_RS117180, SAG0375_RS120505, WP_000222112.1, QOR44_RS02240, SAG0375_RS114515, SAG0375_RS121545, WP_000845308.1, 1154966.3.296.peg, SAG0375_RS119405, SAG0375_RS115325, SAG0375_RS120510